Fatty acid oxidation in Homo sapiens (part 5 of 6)
Subsystem of ecModel_batch (SysBioChalmers/EnzymeConstrained_humanModels), a genome-scale metabolic model of Homo sapiens. It holds 926 reactions and 57 genes.

- 3.0575e-07 prot_Q08426 [extracellular] + 3.0575e-07 prot_Q15067 [extracellular] + 3.0575e-07 prot_P09110 [extracellular] + pmet_FAOXC240200x [peroxisome] => 2 acetyl-CoA [peroxisome] + eicosanoyl-CoA [peroxisome] + 2 H+ [peroxisome] + 2 H2O2 [peroxisome] + 2 NADH [peroxisome]. Beta Oxidation of Long Chain Fatty Acid (No2), encoded by ACAA1 and EHHADH and ACOX1.
- CoA [peroxisome] + H2O [peroxisome] + NAD+ [peroxisome] + O2 [peroxisome] + tetracosanoyl-CoA [peroxisome] + 1.5288e-07 prot_Q08426 [extracellular] + 1.5288e-07 prot_Q15067 [extracellular] + 1.5288e-07 prot_P09110 [extracellular] + 1.5288e-07 prot_P51659 [extracellular] => acetyl-CoA [peroxisome] + docosanoyl-CoA [peroxisome] + H+ [peroxisome] + H2O2 [peroxisome] + NADH [peroxisome]. Fatty Acid Beta Oxidation (C24->C22), Peroxisomal (No1), encoded by ACAA1 and EHHADH and HSD17B4 and ACOX1.
- CoA [peroxisome] + docosanoyl-CoA [peroxisome] + H2O [peroxisome] + NAD+ [peroxisome] + O2 [peroxisome] + 1.5288e-07 prot_Q08426 [extracellular] + 1.5288e-07 prot_Q15067 [extracellular] + 1.5288e-07 prot_P09110 [extracellular] + 1.5288e-07 prot_P51659 [extracellular] => acetyl-CoA [peroxisome] + eicosanoyl-CoA [peroxisome] + H+ [peroxisome] + H2O2 [peroxisome] + NADH [peroxisome]. Fatty Acid Beta Oxidation (C22->C20), Peroxisomal (No1), encoded by ACAA1 and EHHADH and HSD17B4 and ACOX1.
- 1.5288e-07 prot_Q08426 [extracellular] + 1.5288e-07 prot_Q15067 [extracellular] + 1.5288e-07 prot_P09110 [extracellular] + pmet_FAOXC260240x [peroxisome] => acetyl-CoA [peroxisome] + H+ [peroxisome] + H2O2 [peroxisome] + NADH [peroxisome] + tetracosanoyl-CoA [peroxisome]. Beta Oxidation of Long Chain Fatty Acid (No2), encoded by ACAA1 and EHHADH and ACOX1.
- cholesterol + PC-LD pool + 3.3102e-06 prot_P04180 => cholesterol-ester pool + 2-lysolecithin pool in the extracellular. Lecithin-Cholesterol Acyltransferase (No1), encoded by LCAT.
- ATP + CoA + palmitolate => pmet_r1251 in the endoplasmic reticulum. Long-Chain-Fatty-Acid---Coa Ligase (arm), encoded by ACSL4 or ACSL3 or SLC27A2 or ACSL1 or ACSL5.
- 0.0095785 prot_O60488 [extracellular] + pmet_r1251 [endoplasmic reticulum] => AMP [endoplasmic reticulum] + PPi [endoplasmic reticulum] + (2E)-hexadecenoyl-CoA [endoplasmic reticulum]. Long-Chain-Fatty-Acid---Coa Ligase (No1), encoded by ACSL4.
- 0.0095785 prot_O95573 [extracellular] + pmet_r1251 [endoplasmic reticulum] => AMP [endoplasmic reticulum] + PPi [endoplasmic reticulum] + (2E)-hexadecenoyl-CoA [endoplasmic reticulum]. Long-Chain-Fatty-Acid---Coa Ligase (No2), encoded by ACSL3.
- 0.0095785 prot_O14975 [extracellular] + pmet_r1251 [endoplasmic reticulum] => AMP [endoplasmic reticulum] + PPi [endoplasmic reticulum] + (2E)-hexadecenoyl-CoA [endoplasmic reticulum]. Long-Chain-Fatty-Acid---Coa Ligase (No3), encoded by SLC27A2.
- 0.0095785 prot_P33121 [extracellular] + pmet_r1251 [endoplasmic reticulum] => AMP [endoplasmic reticulum] + PPi [endoplasmic reticulum] + (2E)-hexadecenoyl-CoA [endoplasmic reticulum]. Long-Chain-Fatty-Acid---Coa Ligase (No4), encoded by ACSL1.
- 0.0095785 prot_Q9ULC5 [extracellular] + pmet_r1251 [endoplasmic reticulum] => AMP [endoplasmic reticulum] + PPi [endoplasmic reticulum] + (2E)-hexadecenoyl-CoA [endoplasmic reticulum]. Long-Chain-Fatty-Acid---Coa Ligase (No5), encoded by ACSL5.
- ATP + CoA + palmitolate => pmet_r1252 in the cytosol. Long-Chain-Fatty-Acid---Coa Ligase (arm), encoded by ACSL4 or ACSL3 or SLC27A2 or ACSL1 or ACSL5.
- 0.0095785 prot_O60488 [extracellular] + pmet_r1252 [cytosol] => AMP [cytosol] + PPi [cytosol] + (2E)-hexadecenoyl-CoA [cytosol]. Long-Chain-Fatty-Acid---Coa Ligase (No1), encoded by ACSL4.
- 0.0095785 prot_O95573 [extracellular] + pmet_r1252 [cytosol] => AMP [cytosol] + PPi [cytosol] + (2E)-hexadecenoyl-CoA [cytosol]. Long-Chain-Fatty-Acid---Coa Ligase (No2), encoded by ACSL3.
- 0.0095785 prot_O14975 [extracellular] + pmet_r1252 [cytosol] => AMP [cytosol] + PPi [cytosol] + (2E)-hexadecenoyl-CoA [cytosol]. Long-Chain-Fatty-Acid---Coa Ligase (No3), encoded by SLC27A2.
- 0.0095785 prot_P33121 [extracellular] + pmet_r1252 [cytosol] => AMP [cytosol] + PPi [cytosol] + (2E)-hexadecenoyl-CoA [cytosol]. Long-Chain-Fatty-Acid---Coa Ligase (No4), encoded by ACSL1.
- 0.0095785 prot_Q9ULC5 [extracellular] + pmet_r1252 [cytosol] => AMP [cytosol] + PPi [cytosol] + (2E)-hexadecenoyl-CoA [cytosol]. Long-Chain-Fatty-Acid---Coa Ligase (No5), encoded by ACSL5.
- ATP + CoA + 8 H+ + stearidonic acid => pmet_r1253 in the endoplasmic reticulum. Long-Chain-Fatty-Acid---Coa Ligase (arm), encoded by ACSL4 or ACSL3 or SLC27A2 or ACSL1 or ACSL5.
- 0.0095785 prot_O60488 [extracellular] + pmet_r1253 [endoplasmic reticulum] => AMP [endoplasmic reticulum] + PPi [endoplasmic reticulum] + stearoyl-CoA [endoplasmic reticulum]. Long-Chain-Fatty-Acid---Coa Ligase (No1), encoded by ACSL4.
- 0.0095785 prot_O95573 [extracellular] + pmet_r1253 [endoplasmic reticulum] => AMP [endoplasmic reticulum] + PPi [endoplasmic reticulum] + stearoyl-CoA [endoplasmic reticulum]. Long-Chain-Fatty-Acid---Coa Ligase (No2), encoded by ACSL3.
- 0.0095785 prot_O14975 [extracellular] + pmet_r1253 [endoplasmic reticulum] => AMP [endoplasmic reticulum] + PPi [endoplasmic reticulum] + stearoyl-CoA [endoplasmic reticulum]. Long-Chain-Fatty-Acid---Coa Ligase (No3), encoded by SLC27A2.
- 0.0095785 prot_P33121 [extracellular] + pmet_r1253 [endoplasmic reticulum] => AMP [endoplasmic reticulum] + PPi [endoplasmic reticulum] + stearoyl-CoA [endoplasmic reticulum]. Long-Chain-Fatty-Acid---Coa Ligase (No4), encoded by ACSL1.
- 0.0095785 prot_Q9ULC5 [extracellular] + pmet_r1253 [endoplasmic reticulum] => AMP [endoplasmic reticulum] + PPi [endoplasmic reticulum] + stearoyl-CoA [endoplasmic reticulum]. Long-Chain-Fatty-Acid---Coa Ligase (No5), encoded by ACSL5.
- ATP + CoA + linolenate => pmet_r1259 in the endoplasmic reticulum. Long-Chain-Fatty-Acid---Coa Ligase (arm), encoded by ACSL4 or ACSL3 or SLC27A2 or ACSL1 or ACSL5.
- 0.0095785 prot_O60488 [extracellular] + pmet_r1259 [endoplasmic reticulum] => AMP [endoplasmic reticulum] + gamma-linolenoyl-CoA [endoplasmic reticulum] + PPi [endoplasmic reticulum]. Long-Chain-Fatty-Acid---Coa Ligase (No1), encoded by ACSL4.
- 0.0095785 prot_O95573 [extracellular] + pmet_r1259 [endoplasmic reticulum] => AMP [endoplasmic reticulum] + gamma-linolenoyl-CoA [endoplasmic reticulum] + PPi [endoplasmic reticulum]. Long-Chain-Fatty-Acid---Coa Ligase (No2), encoded by ACSL3.
- 0.0095785 prot_O14975 [extracellular] + pmet_r1259 [endoplasmic reticulum] => AMP [endoplasmic reticulum] + gamma-linolenoyl-CoA [endoplasmic reticulum] + PPi [endoplasmic reticulum]. Long-Chain-Fatty-Acid---Coa Ligase (No3), encoded by SLC27A2.
- 0.0095785 prot_P33121 [extracellular] + pmet_r1259 [endoplasmic reticulum] => AMP [endoplasmic reticulum] + gamma-linolenoyl-CoA [endoplasmic reticulum] + PPi [endoplasmic reticulum]. Long-Chain-Fatty-Acid---Coa Ligase (No4), encoded by ACSL1.
- 0.0095785 prot_Q9ULC5 [extracellular] + pmet_r1259 [endoplasmic reticulum] => AMP [endoplasmic reticulum] + gamma-linolenoyl-CoA [endoplasmic reticulum] + PPi [endoplasmic reticulum]. Long-Chain-Fatty-Acid---Coa Ligase (No5), encoded by ACSL5.
- 3-oxooleoyl-CoA + CoA => pmet_r1481 in the mitochondria. Long-Chain-Acyl Coenzyme A Dehydrogenase (arm), encoded by (HADHB and ACAA2) or (ACAA1 and HADHB).
- 1.8769e-05 prot_P42765 [extracellular] + 1.8769e-05 prot_P55084 [extracellular] + pmet_r1481 [mitochondria] => acetyl-CoA [mitochondria] + palmitoleoyl-CoA [mitochondria]. Long-Chain-Acyl Coenzyme A Dehydrogenase (No1), encoded by HADHB and ACAA2.
- 1.8769e-05 prot_P55084 [extracellular] + 1.8769e-05 prot_P09110 [extracellular] + pmet_r1481 [mitochondria] => acetyl-CoA [mitochondria] + palmitoleoyl-CoA [mitochondria]. Long-Chain-Acyl Coenzyme A Dehydrogenase (No2), encoded by ACAA1 and HADHB.
- ATP + CoA + palmitolate => pmet_RE2912M in the mitochondria. Long-Chain-Fatty-Acid- Coenzyme A Ligase (arm), encoded by ACSL4 or ACSL3 or ACSL1 or ACSL5.
- 0.0095785 prot_O60488 [extracellular] + pmet_RE2912M [mitochondria] => AMP [mitochondria] + palmitoleoyl-CoA [mitochondria] + PPi [mitochondria]. Long-Chain-Fatty-Acid- Coenzyme A Ligase (No1), encoded by ACSL4.
- 0.0095785 prot_O95573 [extracellular] + pmet_RE2912M [mitochondria] => AMP [mitochondria] + palmitoleoyl-CoA [mitochondria] + PPi [mitochondria]. Long-Chain-Fatty-Acid- Coenzyme A Ligase (No2), encoded by ACSL3.
- 0.0095785 prot_P33121 [extracellular] + pmet_RE2912M [mitochondria] => AMP [mitochondria] + palmitoleoyl-CoA [mitochondria] + PPi [mitochondria]. Long-Chain-Fatty-Acid- Coenzyme A Ligase (No3), encoded by ACSL1.
- 0.0095785 prot_Q9ULC5 [extracellular] + pmet_RE2912M [mitochondria] => AMP [mitochondria] + palmitoleoyl-CoA [mitochondria] + PPi [mitochondria]. Long-Chain-Fatty-Acid- Coenzyme A Ligase (No4), encoded by ACSL5.
- cis,cis-myristo-5,8-dienoyl-CoA [mitochondria] + O2 [mitochondria] + 12.8601 prot_Q15067 [extracellular] => H2O2 [mitochondria] + trans-2-cis,cis-5,8-tetradecatrienoyl-CoA [mitochondria]. Acyl Coenzyme A Oxidase (No1), encoded by ACOX1.
- (6Z,9Z,12Z,15Z)-octadecatetraenoyl-CoA + H+ + malonyl-CoA => pmet_RE3110R in the endoplasmic reticulum. RE3110R (arm), encoded by ELOVL5 or ELOVL1 or ELOVL6.
- 0.00010288 prot_Q9NYP7 [extracellular] + pmet_RE3110R [endoplasmic reticulum] => CO2 [endoplasmic reticulum] + CoA [endoplasmic reticulum] + 3-keto-eicosa-8,11,14,17-all-cis-tetraenoyl-CoA [endoplasmic reticulum]. RE3110R (No1), encoded by ELOVL5.
- H+ [endoplasmic reticulum] + NADPH [endoplasmic reticulum] + 3-keto-eicosa-8,11,14,17-all-cis-tetraenoyl-CoA [endoplasmic reticulum] + 3.8052e-06 prot_Q9BW60 [extracellular] => NADP+ [endoplasmic reticulum] + 3(S)-hydroxy-all-cis-8,11,14,17-eicosatetraenoyl-CoA [endoplasmic reticulum]. RE3112R (No1), encoded by ELOVL1.
- 3(S)-hydroxy-all-cis-8,11,14,17-eicosatetraenoyl-CoA [endoplasmic reticulum] + 1.4172e-07 prot_Q9BW60 [extracellular] => H2O [endoplasmic reticulum] + eicosa-(2E,8Z,11Z,14Z,17Z)-pentaenoyl-CoA [endoplasmic reticulum]. RE3113R (No1), encoded by ELOVL1.
- H+ [endoplasmic reticulum] + NADPH [endoplasmic reticulum] + eicosa-(2E,8Z,11Z,14Z,17Z)-pentaenoyl-CoA [endoplasmic reticulum] + 3.8052e-06 prot_Q9BW60 [extracellular] => (8Z,11Z,14Z,17Z)-eicosatetraenoyl-CoA [endoplasmic reticulum] + NADP+ [endoplasmic reticulum]. RE3106R (No1), encoded by ELOVL1.
- (8Z,11Z,14Z,17Z)-eicosatetraenoyl-CoA + H+ + malonyl-CoA => pmet_RE3170R in the endoplasmic reticulum. RE3170R (arm), encoded by ELOVL5 or ELOVL1 or ELOVL6.
- 0.00010288 prot_Q9NYP7 [extracellular] + pmet_RE3170R [endoplasmic reticulum] => CO2 [endoplasmic reticulum] + CoA [endoplasmic reticulum] + 3-oxo-docosa-10,13,16,19-all-cis-tetraenoyl-CoA [endoplasmic reticulum]. RE3170R (No1), encoded by ELOVL5.
- H+ [endoplasmic reticulum] + NADPH [endoplasmic reticulum] + 3-oxo-docosa-10,13,16,19-all-cis-tetraenoyl-CoA [endoplasmic reticulum] + 3.8052e-06 prot_Q9BW60 [extracellular] => NADP+ [endoplasmic reticulum] + 3(S)-hydroxy-docosa-10,13,16,19-all-cis-tetraenoyl-CoA [endoplasmic reticulum]. RE3171R (No1), encoded by ELOVL1.
- 3(S)-hydroxy-docosa-10,13,16,19-all-cis-tetraenoyl-CoA [endoplasmic reticulum] + 1.4172e-07 prot_Q9BW60 [extracellular] => H2O [endoplasmic reticulum] + trans,cis,cis,cis,cis-2,10,13,16,19-docosapentaenoyl-CoA [endoplasmic reticulum]. RE3172R (No1), encoded by ELOVL1.
- H+ [endoplasmic reticulum] + NADPH [endoplasmic reticulum] + trans,cis,cis,cis,cis-2,10,13,16,19-docosapentaenoyl-CoA [endoplasmic reticulum] + 3.8052e-06 prot_Q9BW60 [extracellular] => 10,13,16,19-docosatetraenoyl-CoA [endoplasmic reticulum] + NADP+ [endoplasmic reticulum]. RE3169R (No1), encoded by ELOVL1.
- 10,13,16,19-docosatetraenoyl-CoA + H+ + malonyl-CoA => pmet_RE3174R in the endoplasmic reticulum. RE3174R (arm), encoded by ELOVL5 or ELOVL1 or ELOVL6.
- 0.00010288 prot_Q9NYP7 [extracellular] + pmet_RE3174R [endoplasmic reticulum] => CO2 [endoplasmic reticulum] + CoA [endoplasmic reticulum] + 3-oxo-tetracosa-12,15,18,21-all-cis-tetraenoyl-CoA [endoplasmic reticulum]. RE3174R (No1), encoded by ELOVL5.
- H+ [endoplasmic reticulum] + NADPH [endoplasmic reticulum] + 3-oxo-tetracosa-12,15,18,21-all-cis-tetraenoyl-CoA [endoplasmic reticulum] + 3.8052e-06 prot_Q9BW60 [extracellular] => NADP+ [endoplasmic reticulum] + 3(S)-hydroxy-tetracosa-12,15,18,21-all-cis-tetraenoyl-CoA [endoplasmic reticulum]. RE3175R (No1), encoded by ELOVL1.
- 3(S)-hydroxy-tetracosa-12,15,18,21-all-cis-tetraenoyl-CoA [endoplasmic reticulum] + 1.4172e-07 prot_Q9BW60 [extracellular] => H2O [endoplasmic reticulum] + trans,cis,cis,cis,cis-2,12,15,18,21-tetracosapentaenoyl-CoA [endoplasmic reticulum]. RE3176R (No1), encoded by ELOVL1.
- H+ [endoplasmic reticulum] + NADPH [endoplasmic reticulum] + trans,cis,cis,cis,cis-2,12,15,18,21-tetracosapentaenoyl-CoA [endoplasmic reticulum] + 3.8052e-06 prot_Q9BW60 [extracellular] => 12,15,18,21-tetracosatetraenoyl-CoA [endoplasmic reticulum] + NADP+ [endoplasmic reticulum]. RE3173R (No1), encoded by ELOVL1.
- 12,15,18,21-tetracosatetraenoyl-CoA [endoplasmic reticulum] + NADP+ [endoplasmic reticulum] + 1.4172e-07 prot_Q9BW60 [extracellular] => H+ [endoplasmic reticulum] + NADPH [endoplasmic reticulum] + trans,cis,cis,cis,cis-2,12,15,18,21-tetracosapentaenoyl-CoA [endoplasmic reticulum]. RE3173R (reversible) (No1), encoded by ELOVL1.
- H2O [endoplasmic reticulum] + trans,cis,cis,cis,cis-2,12,15,18,21-tetracosapentaenoyl-CoA [endoplasmic reticulum] + 1.4172e-07 prot_Q9BW60 [extracellular] => 3(S)-hydroxy-tetracosa-12,15,18,21-all-cis-tetraenoyl-CoA [endoplasmic reticulum]. RE3176R (reversible) (No1), encoded by ELOVL1.
- NADP+ [endoplasmic reticulum] + 3(S)-hydroxy-tetracosa-12,15,18,21-all-cis-tetraenoyl-CoA [endoplasmic reticulum] + 1.4172e-07 prot_Q9BW60 [extracellular] => H+ [endoplasmic reticulum] + NADPH [endoplasmic reticulum] + 3-oxo-tetracosa-12,15,18,21-all-cis-tetraenoyl-CoA [endoplasmic reticulum]. RE3175R (reversible) (No1), encoded by ELOVL1.
- 0.00010288 prot_Q9BW60 [extracellular] + pmet_RE3174R [endoplasmic reticulum] => CO2 [endoplasmic reticulum] + CoA [endoplasmic reticulum] + 3-oxo-tetracosa-12,15,18,21-all-cis-tetraenoyl-CoA [endoplasmic reticulum]. RE3174R (No2), encoded by ELOVL1.
- 0.00010288 prot_Q9H5J4 [extracellular] + pmet_RE3174R [endoplasmic reticulum] => CO2 [endoplasmic reticulum] + CoA [endoplasmic reticulum] + 3-oxo-tetracosa-12,15,18,21-all-cis-tetraenoyl-CoA [endoplasmic reticulum]. RE3174R (No3), encoded by ELOVL6.
- 10,13,16,19-docosatetraenoyl-CoA [endoplasmic reticulum] + NADP+ [endoplasmic reticulum] + 1.4172e-07 prot_Q9BW60 [extracellular] => H+ [endoplasmic reticulum] + NADPH [endoplasmic reticulum] + trans,cis,cis,cis,cis-2,10,13,16,19-docosapentaenoyl-CoA [endoplasmic reticulum]. RE3169R (reversible) (No1), encoded by ELOVL1.
- H2O [endoplasmic reticulum] + trans,cis,cis,cis,cis-2,10,13,16,19-docosapentaenoyl-CoA [endoplasmic reticulum] + 1.4172e-07 prot_Q9BW60 [extracellular] => 3(S)-hydroxy-docosa-10,13,16,19-all-cis-tetraenoyl-CoA [endoplasmic reticulum]. RE3172R (reversible) (No1), encoded by ELOVL1.
- NADP+ [endoplasmic reticulum] + 3(S)-hydroxy-docosa-10,13,16,19-all-cis-tetraenoyl-CoA [endoplasmic reticulum] + 1.4172e-07 prot_Q9BW60 [extracellular] => H+ [endoplasmic reticulum] + NADPH [endoplasmic reticulum] + 3-oxo-docosa-10,13,16,19-all-cis-tetraenoyl-CoA [endoplasmic reticulum]. RE3171R (reversible) (No1), encoded by ELOVL1.
- 0.00010288 prot_Q9BW60 [extracellular] + pmet_RE3170R [endoplasmic reticulum] => CO2 [endoplasmic reticulum] + CoA [endoplasmic reticulum] + 3-oxo-docosa-10,13,16,19-all-cis-tetraenoyl-CoA [endoplasmic reticulum]. RE3170R (No2), encoded by ELOVL1.
- 0.00010288 prot_Q9H5J4 [extracellular] + pmet_RE3170R [endoplasmic reticulum] => CO2 [endoplasmic reticulum] + CoA [endoplasmic reticulum] + 3-oxo-docosa-10,13,16,19-all-cis-tetraenoyl-CoA [endoplasmic reticulum]. RE3170R (No3), encoded by ELOVL6.
- (8Z,11Z,14Z,17Z)-eicosatetraenoyl-CoA [endoplasmic reticulum] + NADP+ [endoplasmic reticulum] + 1.4172e-07 prot_Q9BW60 [extracellular] => H+ [endoplasmic reticulum] + NADPH [endoplasmic reticulum] + eicosa-(2E,8Z,11Z,14Z,17Z)-pentaenoyl-CoA [endoplasmic reticulum]. RE3106R (reversible) (No1), encoded by ELOVL1.
- H2O [endoplasmic reticulum] + eicosa-(2E,8Z,11Z,14Z,17Z)-pentaenoyl-CoA [endoplasmic reticulum] + 1.4172e-07 prot_Q9BW60 [extracellular] => 3(S)-hydroxy-all-cis-8,11,14,17-eicosatetraenoyl-CoA [endoplasmic reticulum]. RE3113R (reversible) (No1), encoded by ELOVL1.
- NADP+ [endoplasmic reticulum] + 3(S)-hydroxy-all-cis-8,11,14,17-eicosatetraenoyl-CoA [endoplasmic reticulum] + 1.4172e-07 prot_Q9BW60 [extracellular] => H+ [endoplasmic reticulum] + NADPH [endoplasmic reticulum] + 3-keto-eicosa-8,11,14,17-all-cis-tetraenoyl-CoA [endoplasmic reticulum]. RE3112R (reversible) (No1), encoded by ELOVL1.
- 0.00010288 prot_Q9BW60 [extracellular] + pmet_RE3110R [endoplasmic reticulum] => CO2 [endoplasmic reticulum] + CoA [endoplasmic reticulum] + 3-keto-eicosa-8,11,14,17-all-cis-tetraenoyl-CoA [endoplasmic reticulum]. RE3110R (No2), encoded by ELOVL1.
- 0.00010288 prot_Q9H5J4 [extracellular] + pmet_RE3110R [endoplasmic reticulum] => CO2 [endoplasmic reticulum] + CoA [endoplasmic reticulum] + 3-keto-eicosa-8,11,14,17-all-cis-tetraenoyl-CoA [endoplasmic reticulum]. RE3110R (No3), encoded by ELOVL6.
- (5Z,8Z,11Z,14Z,17Z)-eicosapentaenoyl-CoA + H+ + malonyl-CoA => pmet_RE3120R in the endoplasmic reticulum. RE3120R (arm), encoded by ELOVL5 or ELOVL1 or ELOVL6.
- 0.00010288 prot_Q9NYP7 [extracellular] + pmet_RE3120R [endoplasmic reticulum] => CO2 [endoplasmic reticulum] + CoA [endoplasmic reticulum] + 3-oxo-docosa-7,10,13,16,19-all-cis-pentaenoyl-CoA [endoplasmic reticulum]. RE3120R (No1), encoded by ELOVL5.
- H+ [endoplasmic reticulum] + NADPH [endoplasmic reticulum] + 3-oxo-docosa-7,10,13,16,19-all-cis-pentaenoyl-CoA [endoplasmic reticulum] + 3.8052e-06 prot_Q9BW60 [extracellular] => NADP+ [endoplasmic reticulum] + 3(S)-hydroxy-docosa-7,10,13,16,19-all-cis-pentaenoyl-CoA [endoplasmic reticulum]. RE3121R (No1), encoded by ELOVL1.
- 3(S)-hydroxy-docosa-7,10,13,16,19-all-cis-pentaenoyl-CoA [endoplasmic reticulum] + 1.4172e-07 prot_Q9BW60 [extracellular] => H2O [endoplasmic reticulum] + 2-trans-7,10,13,16,19-all-cis-docosahexaenoyl-CoA [endoplasmic reticulum]. RE3122R (No1), encoded by ELOVL1.
- H+ [endoplasmic reticulum] + NADPH [endoplasmic reticulum] + 2-trans-7,10,13,16,19-all-cis-docosahexaenoyl-CoA [endoplasmic reticulum] + 3.8052e-06 prot_Q9BW60 [extracellular] => (7Z,10Z,13Z,16Z,19Z)-docosapentaenoyl-CoA [endoplasmic reticulum] + NADP+ [endoplasmic reticulum]. RE3119R (No1), encoded by ELOVL1.
- (7Z,10Z,13Z,16Z,19Z)-docosapentaenoyl-CoA [endoplasmic reticulum] + NADP+ [endoplasmic reticulum] + 1.4172e-07 prot_Q9BW60 [extracellular] => H+ [endoplasmic reticulum] + NADPH [endoplasmic reticulum] + 2-trans-7,10,13,16,19-all-cis-docosahexaenoyl-CoA [endoplasmic reticulum]. RE3119R (reversible) (No1), encoded by ELOVL1.
- H2O [endoplasmic reticulum] + 2-trans-7,10,13,16,19-all-cis-docosahexaenoyl-CoA [endoplasmic reticulum] + 1.4172e-07 prot_Q9BW60 [extracellular] => 3(S)-hydroxy-docosa-7,10,13,16,19-all-cis-pentaenoyl-CoA [endoplasmic reticulum]. RE3122R (reversible) (No1), encoded by ELOVL1.
- NADP+ [endoplasmic reticulum] + 3(S)-hydroxy-docosa-7,10,13,16,19-all-cis-pentaenoyl-CoA [endoplasmic reticulum] + 1.4172e-07 prot_Q9BW60 [extracellular] => H+ [endoplasmic reticulum] + NADPH [endoplasmic reticulum] + 3-oxo-docosa-7,10,13,16,19-all-cis-pentaenoyl-CoA [endoplasmic reticulum]. RE3121R (reversible) (No1), encoded by ELOVL1.
- 0.00010288 prot_Q9BW60 [extracellular] + pmet_RE3120R [endoplasmic reticulum] => CO2 [endoplasmic reticulum] + CoA [endoplasmic reticulum] + 3-oxo-docosa-7,10,13,16,19-all-cis-pentaenoyl-CoA [endoplasmic reticulum]. RE3120R (No2), encoded by ELOVL1.
- 0.00010288 prot_Q9H5J4 [extracellular] + pmet_RE3120R [endoplasmic reticulum] => CO2 [endoplasmic reticulum] + CoA [endoplasmic reticulum] + 3-oxo-docosa-7,10,13,16,19-all-cis-pentaenoyl-CoA [endoplasmic reticulum]. RE3120R (No3), encoded by ELOVL6.
- H+ + linoleoyl-CoA + malonyl-CoA => pmet_RE3161R in the endoplasmic reticulum. RE3161R (arm), encoded by ELOVL5 or ELOVL1 or ELOVL6.
- 0.00010288 prot_Q9NYP7 [extracellular] + pmet_RE3161R [endoplasmic reticulum] => CO2 [endoplasmic reticulum] + CoA [endoplasmic reticulum] + 3-oxoeicosa-cis,cis-11,14-dienoyl-CoA [endoplasmic reticulum]. RE3161R (No1), encoded by ELOVL5.
- H+ [endoplasmic reticulum] + NADPH [endoplasmic reticulum] + 3-oxoeicosa-cis,cis-11,14-dienoyl-CoA [endoplasmic reticulum] + 3.8052e-06 prot_Q9BW60 [extracellular] => NADP+ [endoplasmic reticulum] + (3S)-hydroxy-eicosa-cis,cis-11,14-dienoyl-CoA [endoplasmic reticulum]. RE3162R (No1), encoded by ELOVL1.
- (3S)-hydroxy-eicosa-cis,cis-11,14-dienoyl-CoA [endoplasmic reticulum] + 1.4172e-07 prot_Q9BW60 [extracellular] => H2O [endoplasmic reticulum] + trans,cis,cis-2,11,14-eicosatrienoyl-CoA [endoplasmic reticulum]. RE3163R (No1), encoded by ELOVL1.
- H+ [endoplasmic reticulum] + NADPH [endoplasmic reticulum] + trans,cis,cis-2,11,14-eicosatrienoyl-CoA [endoplasmic reticulum] + 3.8052e-06 prot_Q9BW60 [extracellular] => (11Z,14Z)-eicosadienoyl-CoA [endoplasmic reticulum] + NADP+ [endoplasmic reticulum]. RE3164R (No1), encoded by ELOVL1.
- (11Z,14Z)-eicosadienoyl-CoA [endoplasmic reticulum] + NADP+ [endoplasmic reticulum] + 1.4172e-07 prot_Q9BW60 [extracellular] => H+ [endoplasmic reticulum] + NADPH [endoplasmic reticulum] + trans,cis,cis-2,11,14-eicosatrienoyl-CoA [endoplasmic reticulum]. RE3164R (reversible) (No1), encoded by ELOVL1.
- H2O [endoplasmic reticulum] + trans,cis,cis-2,11,14-eicosatrienoyl-CoA [endoplasmic reticulum] + 1.4172e-07 prot_Q9BW60 [extracellular] => (3S)-hydroxy-eicosa-cis,cis-11,14-dienoyl-CoA [endoplasmic reticulum]. RE3163R (reversible) (No1), encoded by ELOVL1.
- NADP+ [endoplasmic reticulum] + (3S)-hydroxy-eicosa-cis,cis-11,14-dienoyl-CoA [endoplasmic reticulum] + 1.4172e-07 prot_Q9BW60 [extracellular] => H+ [endoplasmic reticulum] + NADPH [endoplasmic reticulum] + 3-oxoeicosa-cis,cis-11,14-dienoyl-CoA [endoplasmic reticulum]. RE3162R (reversible) (No1), encoded by ELOVL1.
- 0.00010288 prot_Q9BW60 [extracellular] + pmet_RE3161R [endoplasmic reticulum] => CO2 [endoplasmic reticulum] + CoA [endoplasmic reticulum] + 3-oxoeicosa-cis,cis-11,14-dienoyl-CoA [endoplasmic reticulum]. RE3161R (No2), encoded by ELOVL1.
- 0.00010288 prot_Q9H5J4 [extracellular] + pmet_RE3161R [endoplasmic reticulum] => CO2 [endoplasmic reticulum] + CoA [endoplasmic reticulum] + 3-oxoeicosa-cis,cis-11,14-dienoyl-CoA [endoplasmic reticulum]. RE3161R (No3), encoded by ELOVL6.
- dihomo-gamma-linolenoyl-CoA + H+ + malonyl-CoA => pmet_RE3165R in the endoplasmic reticulum. RE3165R (arm), encoded by ELOVL5 or ELOVL1 or ELOVL6.
- 0.00010288 prot_Q9NYP7 [extracellular] + pmet_RE3165R [endoplasmic reticulum] => CO2 [endoplasmic reticulum] + CoA [endoplasmic reticulum] + 3-oxo-docosa-cis,cis,cis-10,13,16-trienoyl-CoA [endoplasmic reticulum]. RE3165R (No1), encoded by ELOVL5.
- H+ [endoplasmic reticulum] + NADPH [endoplasmic reticulum] + 3-oxo-docosa-cis,cis,cis-10,13,16-trienoyl-CoA [endoplasmic reticulum] + 3.8052e-06 prot_Q9BW60 [extracellular] => NADP+ [endoplasmic reticulum] + 3(S)-hydroxy-10,13,16-all-cis-docosatrienoyl-CoA [endoplasmic reticulum]. RE3166R (No1), encoded by ELOVL1.
- 3(S)-hydroxy-10,13,16-all-cis-docosatrienoyl-CoA [endoplasmic reticulum] + 1.4172e-07 prot_Q9BW60 [extracellular] => H2O [endoplasmic reticulum] + trans,cis,cis,cis-2,10,13,16-docosatetraenoyl-CoA [endoplasmic reticulum]. RE3167R (No1), encoded by ELOVL1.
- H+ [endoplasmic reticulum] + NADPH [endoplasmic reticulum] + trans,cis,cis,cis-2,10,13,16-docosatetraenoyl-CoA [endoplasmic reticulum] + 3.8052e-06 prot_Q9BW60 [extracellular] => 10,13,16-docosatrienoyl-CoA [endoplasmic reticulum] + NADP+ [endoplasmic reticulum]. RE3168R (No1), encoded by ELOVL1.
- 10,13,16-docosatrienoyl-CoA [endoplasmic reticulum] + NADP+ [endoplasmic reticulum] + 1.4172e-07 prot_Q9BW60 [extracellular] => H+ [endoplasmic reticulum] + NADPH [endoplasmic reticulum] + trans,cis,cis,cis-2,10,13,16-docosatetraenoyl-CoA [endoplasmic reticulum]. RE3168R (reversible) (No1), encoded by ELOVL1.
- H2O [endoplasmic reticulum] + trans,cis,cis,cis-2,10,13,16-docosatetraenoyl-CoA [endoplasmic reticulum] + 1.4172e-07 prot_Q9BW60 [extracellular] => 3(S)-hydroxy-10,13,16-all-cis-docosatrienoyl-CoA [endoplasmic reticulum]. RE3167R (reversible) (No1), encoded by ELOVL1.
- NADP+ [endoplasmic reticulum] + 3(S)-hydroxy-10,13,16-all-cis-docosatrienoyl-CoA [endoplasmic reticulum] + 1.4172e-07 prot_Q9BW60 [extracellular] => H+ [endoplasmic reticulum] + NADPH [endoplasmic reticulum] + 3-oxo-docosa-cis,cis,cis-10,13,16-trienoyl-CoA [endoplasmic reticulum]. RE3166R (reversible) (No1), encoded by ELOVL1.
- 0.00010288 prot_Q9BW60 [extracellular] + pmet_RE3165R [endoplasmic reticulum] => CO2 [endoplasmic reticulum] + CoA [endoplasmic reticulum] + 3-oxo-docosa-cis,cis,cis-10,13,16-trienoyl-CoA [endoplasmic reticulum]. RE3165R (No2), encoded by ELOVL1.
- 0.00010288 prot_Q9H5J4 [extracellular] + pmet_RE3165R [endoplasmic reticulum] => CO2 [endoplasmic reticulum] + CoA [endoplasmic reticulum] + 3-oxo-docosa-cis,cis,cis-10,13,16-trienoyl-CoA [endoplasmic reticulum]. RE3165R (No3), encoded by ELOVL6.
- ATP [cytosol] + cis-erucic acid [extracellular] + CoA [cytosol] => pmet_DOCO13EFATP [cytosol]. Absorption Or Uptake of 13-Docosenoic Acid into Cells (arm), encoded by SLC27A5 or SLC27A1 or SLC27A2 or SLC27A3 or SLC27A4.
- 0.00017815 prot_Q9Y2P5 [extracellular] + pmet_DOCO13EFATP [cytosol] => AMP [cytosol] + PPi [cytosol] + 13-Docosenoyl Coenzyme A [cytosol]. Absorption Or Uptake of 13-Docosenoic Acid into Cells (No1), encoded by SLC27A5.
- 4.6296e-05 prot_Q6PCB7 [extracellular] + pmet_DOCO13EFATP [cytosol] => AMP [cytosol] + PPi [cytosol] + 13-Docosenoyl Coenzyme A [cytosol]. Absorption Or Uptake of 13-Docosenoic Acid into Cells (No2), encoded by SLC27A1.
- 0.0095785 prot_O14975 [extracellular] + pmet_DOCO13EFATP [cytosol] => AMP [cytosol] + PPi [cytosol] + 13-Docosenoyl Coenzyme A [cytosol]. Absorption Or Uptake of 13-Docosenoic Acid into Cells (No3), encoded by SLC27A2.
- 4.6296e-05 prot_Q5K4L6 [extracellular] + pmet_DOCO13EFATP [cytosol] => AMP [cytosol] + PPi [cytosol] + 13-Docosenoyl Coenzyme A [cytosol]. Absorption Or Uptake of 13-Docosenoic Acid into Cells (No4), encoded by SLC27A3.
- 4.6296e-05 prot_Q6P1M0 [extracellular] + pmet_DOCO13EFATP [cytosol] => AMP [cytosol] + PPi [cytosol] + 13-Docosenoyl Coenzyme A [cytosol]. Absorption Or Uptake of 13-Docosenoic Acid into Cells (No5), encoded by SLC27A4.
- (2E)-decenoyl-CoA [peroxisome] + CoA [peroxisome] + H2O [peroxisome] + NAD+ [peroxisome] + 1.5288e-07 prot_Q08426 [extracellular] + 1.5288e-07 prot_P09110 [extracellular] + 1.5288e-07 prot_P51659 [extracellular] => acetyl-CoA [peroxisome] + H+ [peroxisome] + NADH [peroxisome] + octanoyl-CoA [peroxisome]. Fatty Acid Beta Oxidation (C10:1->C8:0), Peroxisomal (No1), encoded by ACAA1 and EHHADH and HSD17B4.
- (2E)-dodecenoyl-CoA [peroxisome] + CoA [peroxisome] + H2O [peroxisome] + NAD+ [peroxisome] + 1.5288e-07 prot_Q08426 [extracellular] + 1.5288e-07 prot_P09110 [extracellular] + 1.5288e-07 prot_P51659 [extracellular] => acetyl-CoA [peroxisome] + decanoyl-CoA [peroxisome] + H+ [peroxisome] + NADH [peroxisome]. Fatty Acid Beta Xoidation (C12:1->C10), Peroxisomal (No1), encoded by ACAA1 and EHHADH and HSD17B4.
- 2-hydroxyphytanoyl-CoA [peroxisome] + H2O [peroxisome] + NADP+ [peroxisome] + 7.4873e-05 prot_P51648 [extracellular] + 7.4873e-05 prot_Q9UJ83 [extracellular] => formyl-CoA [peroxisome] + 2 H+ [peroxisome] + NADPH [peroxisome] + pristanic acid [peroxisome]. Fatty Acid Alpha Oxidation (2-Hydroxyphytanoyl Coenzyme A) (NADP), Peroxisomal (No1), encoded by ALDH3A2 and HACL1.
- 2(S)-pristanal [peroxisome] + formyl-CoA [peroxisome] + 2.0576e-06 prot_Q9UJ83 [extracellular] => 3(S)-2-Hydroxyphytanoyl Coenzyme A [peroxisome]. RE3072X (reversible) (No1), encoded by HACL1.
- 3(S)-2-Hydroxyphytanoyl Coenzyme A [peroxisome] + 2.0576e-06 prot_Q9UJ83 [extracellular] => 2(S)-pristanal [peroxisome] + formyl-CoA [peroxisome]. RE3072X (No1), encoded by HACL1.
- ATP + CoA + pristanic acid => pmet_RE3074X in the peroxisome. Long-Chain-Fatty-Acid- Coenzyme A Ligase (arm), encoded by ACSL4 or ACSL3 or SLC27A2 or ACSL1 or ACSL5.
- 0.0095785 prot_O60488 [extracellular] + pmet_RE3074X [peroxisome] => (2S)-pristanoyl-CoA [peroxisome] + AMP [peroxisome] + PPi [peroxisome]. Long-Chain-Fatty-Acid- Coenzyme A Ligase (No1), encoded by ACSL4.
- (2S)-pristanoyl-CoA + AMP + PPi => pmet_RE3074X_REV in the peroxisome. Long-Chain-Fatty-Acid- Coenzyme A Ligase (reversible) (arm), encoded by ACSL4 or ACSL3 or SLC27A2 or ACSL1 or ACSL5.
- 0.00023148 prot_O60488 [extracellular] + pmet_RE3074X_REV [peroxisome] => ATP [peroxisome] + CoA [peroxisome] + pristanic acid [peroxisome]. Long-Chain-Fatty-Acid- Coenzyme A Ligase (reversible) (No1), encoded by ACSL4.
- ATP [peroxisome] + CoA [peroxisome] + pristanic acid [peroxisome] + 0.0095785 prot_O14975 [extracellular] => AMP [peroxisome] + PPi [peroxisome] + Pristanoyl Coenzyme A [peroxisome]. Fatty Acid Activation (C15), Peroxisomal (No1), encoded by SLC27A2.
- 3 CoA [peroxisome] + 3 H2O [peroxisome] + 3 NAD+ [peroxisome] + 2 O2 [peroxisome] + Pristanoyl Coenzyme A [peroxisome] + 4.5863e-07 prot_O15254 [extracellular] + 4.5863e-07 prot_Q08426 [extracellular] + 4.5863e-07 prot_P09110 [extracellular] + 4.5863e-07 prot_P51659 [extracellular] => acetyl-CoA [peroxisome] + 5 H+ [peroxisome] + 2 H2O2 [peroxisome] + 3 NADH [peroxisome] + 2 propanoyl-CoA [peroxisome] + 4,8-Dimethylnonanoyl Coenzyme A [peroxisome]. Peroxisomal Lumped Long Chain Fatty Acid Oxidation (No1), encoded by ACAA1 and ACOX3 and EHHADH and HSD17B4.
- H2O [peroxisome] + Pristanoyl Coenzyme A [peroxisome] + 8.4175e-07 prot_P49753 [extracellular] => CoA [peroxisome] + H+ [peroxisome] + pristanic acid [peroxisome]. Peroxisomal Acyl Coenzyme A Thioesterase (No1), encoded by ACOT2.
- CoA [peroxisome] + H2O [peroxisome] + NAD+ [peroxisome] + O2 [peroxisome] + Pristanoyl Coenzyme A [peroxisome] + 1.5288e-07 prot_O15254 [extracellular] + 1.5288e-07 prot_Q08426 [extracellular] + 1.5288e-07 prot_P09110 [extracellular] + 1.5288e-07 prot_P51659 [extracellular] => 4,8,12-trimethyltridecanoyl-CoA [peroxisome] + H+ [peroxisome] + H2O2 [peroxisome] + NADH [peroxisome] + propanoyl-CoA [peroxisome]. Fatty Acid Beta Oxidation (C15Br->C13Br), Peroxisomal (No1), encoded by ACAA1 and ACOX3 and EHHADH and HSD17B4.
- 4,8,12-trimethyltridecanoyl-CoA [peroxisome] + CoA [peroxisome] + H2O [peroxisome] + NAD+ [peroxisome] + O2 [peroxisome] + 1.5288e-07 prot_O15254 [extracellular] + 1.5288e-07 prot_Q08426 [extracellular] + 1.5288e-07 prot_P09110 [extracellular] + 1.5288e-07 prot_P51659 [extracellular] => acetyl-CoA [peroxisome] + H+ [peroxisome] + H2O2 [peroxisome] + NADH [peroxisome] + 2,6,10-Trimethyl Undecanoyl Coenzyme A [peroxisome]. Fatty Acid Beta Oxidation (C13Br->C11Br), Peroxisomal (No1), encoded by ACAA1 and ACOX3 and EHHADH and HSD17B4.
- CoA [peroxisome] + H2O [peroxisome] + NAD+ [peroxisome] + O2 [peroxisome] + 2,6,10-Trimethyl Undecanoyl Coenzyme A [peroxisome] + 1.5288e-07 prot_O15254 [extracellular] + 1.5288e-07 prot_Q08426 [extracellular] + 1.5288e-07 prot_P09110 [extracellular] + 1.5288e-07 prot_P51659 [extracellular] => H+ [peroxisome] + H2O2 [peroxisome] + NADH [peroxisome] + propanoyl-CoA [peroxisome] + 4,8-Dimethylnonanoyl Coenzyme A [peroxisome]. Fatty Acid Beta Oxidation (C11Br->C9Br), Peroxisomal (No1), encoded by ACAA1 and ACOX3 and EHHADH and HSD17B4.
- 0.00023148 prot_O95573 [extracellular] + pmet_RE3074X_REV [peroxisome] => ATP [peroxisome] + CoA [peroxisome] + pristanic acid [peroxisome]. Long-Chain-Fatty-Acid- Coenzyme A Ligase (reversible) (No2), encoded by ACSL3.
- 0.00023148 prot_O14975 [extracellular] + pmet_RE3074X_REV [peroxisome] => ATP [peroxisome] + CoA [peroxisome] + pristanic acid [peroxisome]. Long-Chain-Fatty-Acid- Coenzyme A Ligase (reversible) (No3), encoded by SLC27A2.
- 0.00023148 prot_P33121 [extracellular] + pmet_RE3074X_REV [peroxisome] => ATP [peroxisome] + CoA [peroxisome] + pristanic acid [peroxisome]. Long-Chain-Fatty-Acid- Coenzyme A Ligase (reversible) (No4), encoded by ACSL1.
- 0.00023148 prot_Q9ULC5 [extracellular] + pmet_RE3074X_REV [peroxisome] => ATP [peroxisome] + CoA [peroxisome] + pristanic acid [peroxisome]. Long-Chain-Fatty-Acid- Coenzyme A Ligase (reversible) (No5), encoded by ACSL5.
- 0.0095785 prot_O95573 [extracellular] + pmet_RE3074X [peroxisome] => (2S)-pristanoyl-CoA [peroxisome] + AMP [peroxisome] + PPi [peroxisome]. Long-Chain-Fatty-Acid- Coenzyme A Ligase (No2), encoded by ACSL3.
- 0.0095785 prot_O14975 [extracellular] + pmet_RE3074X [peroxisome] => (2S)-pristanoyl-CoA [peroxisome] + AMP [peroxisome] + PPi [peroxisome]. Long-Chain-Fatty-Acid- Coenzyme A Ligase (No3), encoded by SLC27A2.
- 0.0095785 prot_P33121 [extracellular] + pmet_RE3074X [peroxisome] => (2S)-pristanoyl-CoA [peroxisome] + AMP [peroxisome] + PPi [peroxisome]. Long-Chain-Fatty-Acid- Coenzyme A Ligase (No4), encoded by ACSL1.
- 0.0095785 prot_Q9ULC5 [extracellular] + pmet_RE3074X [peroxisome] => (2S)-pristanoyl-CoA [peroxisome] + AMP [peroxisome] + PPi [peroxisome]. Long-Chain-Fatty-Acid- Coenzyme A Ligase (No5), encoded by ACSL5.
- 2-hydroxyphytanoyl-CoA [peroxisome] + H2O [peroxisome] + NAD+ [peroxisome] + 7.9365e-05 prot_P51648 [extracellular] + 7.9365e-05 prot_Q9UJ83 [extracellular] => formyl-CoA [peroxisome] + 2 H+ [peroxisome] + NADH [peroxisome] + pristanic acid [peroxisome]. Fatty Acid Alpha Oxidation (2-Hydroxyphytanoyl Coenzyme A) (NAD), Peroxisomal (No1), encoded by ALDH3A2 and HACL1.
- CoA [mitochondria] + FAD [mitochondria] + H2O [mitochondria] + heptadecanoyl-CoA [mitochondria] + NAD+ [mitochondria] + 6.825e-06 prot_P49748 [extracellular] + 6.825e-06 prot_P40939 [extracellular] + 6.825e-06 prot_P55084 [extracellular] => acetyl-CoA [mitochondria] + FADH2 [mitochondria] + H+ [mitochondria] + NADH [mitochondria] + pentadecanoyl-CoA [mitochondria]. Fatty Acid Beta Oxidation (C17->C15), Mitochondrial (No1), encoded by ACADVL and HADHA and HADHB.
- 6 CoA + 6 FAD + 6 H2O + 6 NAD+ + pentadecanoyl-CoA => pmet_FAOXC150m in the mitochondria. Beta Oxidation of Long Chain Fatty Acid (Odd Chain) (arm), encoded by ACADM or ACADS.
- 1.4468e-05 prot_P11310 [extracellular] + pmet_FAOXC150m [mitochondria] => 6 acetyl-CoA [mitochondria] + 6 FADH2 [mitochondria] + 6 H+ [mitochondria] + 6 NADH [mitochondria] + propanoyl-CoA [mitochondria]. Beta Oxidation of Long Chain Fatty Acid (Odd Chain) (No1), encoded by ACADM.
- 6.825e-06 prot_P16219 [extracellular] + pmet_FAOXC150m [mitochondria] => 6 acetyl-CoA [mitochondria] + 6 FADH2 [mitochondria] + 6 H+ [mitochondria] + 6 NADH [mitochondria] + propanoyl-CoA [mitochondria]. Beta Oxidation of Long Chain Fatty Acid (Odd Chain) (No2), encoded by ACADS.
- CoA [mitochondria] + FAD [mitochondria] + H2O [mitochondria] + NAD+ [mitochondria] + pentadecanoyl-CoA [mitochondria] + 6.825e-06 prot_P49748 [extracellular] + 6.825e-06 prot_P40939 [extracellular] + 6.825e-06 prot_P55084 [extracellular] => acetyl-CoA [mitochondria] + FADH2 [mitochondria] + H+ [mitochondria] + NADH [mitochondria] + Tridecanoyl Coenzyme A [mitochondria]. Fatty Acid Beta Oxidation (C15->C13), Mitochondrial (No1), encoded by ACADVL and HADHA and HADHB.
- CoA [mitochondria] + FAD [mitochondria] + H2O [mitochondria] + NAD+ [mitochondria] + Tridecanoyl Coenzyme A [mitochondria] + 6.825e-06 prot_P49748 [extracellular] + 6.825e-06 prot_P40939 [extracellular] + 6.825e-06 prot_P55084 [extracellular] => acetyl-CoA [mitochondria] + FADH2 [mitochondria] + H+ [mitochondria] + NADH [mitochondria] + Undecanoyl Coenzyme A [mitochondria]. Fatty Acid Beta Oxidation (C13->C11), Mitochondrial (No1), encoded by ACADVL and HADHA and HADHB.
- CoA [mitochondria] + FAD [mitochondria] + H2O [mitochondria] + NAD+ [mitochondria] + Undecanoyl Coenzyme A [mitochondria] + 1.5288e-07 prot_P11310 [extracellular] + 1.5288e-07 prot_P30084 [extracellular] + 1.5288e-07 prot_Q16836 [extracellular] + 1.5288e-07 prot_P42765 [extracellular] => acetyl-CoA [mitochondria] + FADH2 [mitochondria] + H+ [mitochondria] + NADH [mitochondria] + Nonanoyl Coenzyme A [mitochondria]. Fatty Acid Beta Oxidation (C11->C9), Mitochondrial (No1), encoded by ACADM and ECHS1 and HADH and ACAA2.
- CoA [mitochondria] + FAD [mitochondria] + H2O [mitochondria] + NAD+ [mitochondria] + Nonanoyl Coenzyme A [mitochondria] + 1.5288e-07 prot_P11310 [extracellular] + 1.5288e-07 prot_P30084 [extracellular] + 1.5288e-07 prot_Q16836 [extracellular] + 1.5288e-07 prot_P42765 [extracellular] => acetyl-CoA [mitochondria] + FADH2 [mitochondria] + H+ [mitochondria] + NADH [mitochondria] + Heptanoyl Coenzyme A [mitochondria]. Fatty Acid Beta Oxidation (C9->C7), Mitochondrial (No1), encoded by ACADM and ECHS1 and HADH and ACAA2.